A KEGG organism pathway
Organism: Burkholderia humptydooensis MSMB43 (Prokaryotes > Bacteria > Betaproteobacteria > Burkholderia) (part 6 of 10)
The steps and any description are KEGG's general ones. This genome's genes are matched to them by orthology.

[Reaction sequence 89]
6) (R)-3-Ureidoisobutyrate <=> (R)-3-Amino-2-methylpropanoate. (R)-3-Ureidoisobutyrate + H2O <=> (R)-3-Amino-2-methylpropanoate + CO2 + Ammonia (R04666, EC 3.5.1.6). Catalysed by beta-ureidopropionase / N-carbamoyl-L-amino-acid hydrolase: AQ610_13715, AQ610_30425, AQ610_31380.

[Reaction sequence 90 (genes listed for only part of it)]
1) Nitrate <=> Nitrite. Reaction R00798 (narZ, narH, AQ610_16215, AQ610_06725, AQ610_24865), as in step 1 of reaction sequence 64.
2) Nitrite <=> Nitric oxide. Nitric oxide + H2O + Ferricytochrome c <=> Nitrite + Ferrocytochrome c + H+ (R00783, EC 1.7.2.1). Catalysed by nitrite reductase (NO-forming): AQ610_23380. Alternatively: Nitric oxide + H2O + Oxidized azurin <=> Nitrite + Reduced azurin + H+ (R00785, EC 1.7.2.1). Catalysed by nitrite reductase (NO-forming): AQ610_23380.
3) Nitric oxide <=> Nitrous oxide. 2 Nitric oxide + 2 Ferrocytochrome c + 2 H+ <=> Nitrous oxide + 2 Ferricytochrome c + H2O (R00294, EC 1.7.2.5). Catalysed by nitric oxide reductase subunit B: AQ610_06515.
4) Nitrous oxide <=> Nitrogen. Reaction R02804. No gene is listed for this step.

[Reaction sequence 91 (genes listed for only part of it)]
1) Acetyl-CoA <=> Acetoacetyl-CoA. Reaction R00238 (AQ610_00100, AQ610_08590, AQ610_08620, AQ610_16825, AQ610_08000, AQ610_15720), as in step 28 of reaction sequence 2.
2) Acetoacetyl-CoA + Acetyl-CoA <=> (S)-3-Hydroxy-3-methylglutaryl-CoA. Reaction R01978. No gene is listed for this step.
3) (S)-3-Hydroxy-3-methylglutaryl-CoA <=> Acetoacetate + Acetyl-CoA. Reaction R01360 (AQ610_17005), as in step 8 of reaction sequence 13.
4) Acetoacetate <=> (R)-3-Hydroxybutanoate. (R)-3-Hydroxybutanoate + NAD+ <=> Acetoacetate + NADH + H+ (R01361, EC 1.1.1.30). Catalysed by 3-hydroxybutyrate dehydrogenase: AQ610_19575, AQ610_21400.
5) From the product of step 3: Acetoacetate <=> Acetone. Acetoacetate <=> Acetone + CO2 (R01366, EC 4.1.1.4). Catalysed by acetoacetate decarboxylase: AQ610_19580.

[Reaction sequence 92 (genes listed for only part of it)]
1) L-Glutamate <=> 4-Aminobutanoate. Reaction R00261. No gene is listed for this step.
2) 4-Aminobutanoate <=> Succinate semialdehyde. 4-Aminobutanoate + 2-Oxoglutarate <=> Succinate semialdehyde + L-Glutamate (R01648, EC 2.6.1.19). Catalysed by 4-aminobutyrate aminotransferase: AQ610_21045.
3) Succinate semialdehyde <=> Succinate. Succinate semialdehyde + NAD+ + H2O <=> Succinate + NADH + H+ (R00713, EC 1.2.1.16). Catalysed by succinate-semialdehyde dehydrogenase / glutarate-semialdehyde dehydrogenase: gabD (AQ610_21040). Alternatively: Succinate semialdehyde + NADP+ + H2O <=> Succinate + NADPH + H+ (R00714, EC 1.2.1.16, 1.2.1.79). Catalysed by succinate-semialdehyde dehydrogenase / glutarate-semialdehyde dehydrogenase: gabD.

[Reaction sequence 93 (genes listed for only part of it)]
1) L-Methionine <=> S-Adenosyl-L-methionine. Orthophosphate + Diphosphate + S-Adenosyl-L-methionine <=> ATP + L-Methionine + H2O (R00177, EC 2.5.1.6). Catalysed by S-adenosylmethionine synthetase: AQ610_17780.
2) S-Adenosyl-L-methionine <=> S-Adenosyl-L-homocysteine. S-Adenosyl-L-methionine + DNA cytosine <=> S-Adenosyl-L-homocysteine + 5-Methylcytosine in DNA (R04858, EC 2.1.1.37). Catalysed by DNA (cytosine-5)-methyltransferase 1: AQ610_02765, AQ610_29305.
3) S-Adenosyl-L-homocysteine <=> L-Homocysteine. S-Adenosyl-L-homocysteine + H2O <=> Adenosine + L-Homocysteine (R00192, EC 3.13.2.1). Catalysed by adenosylhomocysteinase: AQ610_01145.
4) L-Serine + L-Homocysteine <=> L-Cystathionine. Reaction R01290. No gene is listed for this step.

[Reaction sequence 94 (genes listed for only part of it)]
1) L-Arginine <=> Agmatine. L-Arginine <=> Agmatine + CO2 (R00566, EC 4.1.1.19). Catalysed by arginine decarboxylase: AQ610_14120.
2) Agmatine <=> Putrescine. Agmatine + H2O <=> Putrescine + Urea (R01157, EC 3.5.3.11). Catalysed by agmatinase: AQ610_21660.
3) New starting compound: S-Adenosyl-L-methionine <=> S-Adenosylmethioninamine. Reaction R00178. No gene is listed for this step.
4) S-Adenosylmethioninamine + Putrescine <=> Spermidine. S-Adenosylmethioninamine + Putrescine <=> 5'-Methylthioadenosine + Spermidine (R01920, EC 2.5.1.16). Catalysed by spermidine synthase: AQ610_03140, AQ610_24890.

[Reaction sequence 95 (genes listed for only part of it)]
1) Putrescine <=> gamma-L-Glutamylputrescine. Reaction R07414. No gene is listed for this step.
2) gamma-L-Glutamylputrescine <=> gamma-Glutamyl-gamma-aminobutyraldehyde. gamma-L-Glutamylputrescine + H2O + Oxygen <=> gamma-Glutamyl-gamma-aminobutyraldehyde + Ammonia + Hydrogen peroxide (R07415, EC 1.4.3.-). Catalysed by gamma-glutamylputrescine oxidase: AQ610_21600, AQ610_23435, AQ610_28845.
3) gamma-Glutamyl-gamma-aminobutyraldehyde <=> 4-(L-gamma-Glutamylamino)butanoate. gamma-Glutamyl-gamma-aminobutyraldehyde + NAD+ + H2O <=> 4-(L-gamma-Glutamylamino)butanoate + NADH + H+ (R07417, EC 1.2.1.99). Catalysed by 4-(gamma-glutamylamino)butanal dehydrogenase: AQ610_12495, AQ610_21655. Alternatively: gamma-Glutamyl-gamma-aminobutyraldehyde + NADP+ + H2O <=> 4-(L-gamma-Glutamylamino)butanoate + NADPH + H+ (R07418, EC 1.2.1.99). Catalysed by 4-(gamma-glutamylamino)butanal dehydrogenase: AQ610_12495, AQ610_21655.
4) 4-(L-gamma-Glutamylamino)butanoate <=> 4-Aminobutanoate. Reaction R07419. No gene is listed for this step.

[Reaction sequence 96 (genes listed for only part of it)]
1) Tetrahydrofolate <=> 5,10-Methylenetetrahydrofolate. Reaction R00945 (glyA), as in step 4 of reaction sequence 23.
2) 5,10-Methylenetetrahydrofolate <=> 5,10-Methenyltetrahydrofolate. 5,10-Methylenetetrahydrofolate + NADP+ <=> 5,10-Methenyltetrahydrofolate + NADPH (R01220, EC 1.5.1.5). Catalysed by methylenetetrahydrofolate dehydrogenase (NADP+) / methenyltetrahydrofolate cyclohydrolase: AQ610_06770.
3) 5,10-Methenyltetrahydrofolate <=> 10-Formyltetrahydrofolate. 5,10-Methenyltetrahydrofolate + H2O <=> 10-Formyltetrahydrofolate + H+ (R01655, EC 3.5.4.9). Catalysed by methylenetetrahydrofolate dehydrogenase (NADP+) / methenyltetrahydrofolate cyclohydrolase: AQ610_06770.
4) 10-Formyltetrahydrofolate <=> Tetrahydrofolate. Reaction R00943. No gene is listed for this step.

[Reaction sequence 97 (genes listed for only part of it)]
1) Pyruvate <=> (R)-2-Methylmalate. Reaction R07399. No gene is listed for this step.
2) (R)-2-Methylmalate <=> 2-Methylmaleate. (R)-2-Methylmalate <=> 2-Methylmaleate + H2O (R03896, EC 4.2.1.35). Catalysed by 3-isopropylmalate/(R)-2-methylmalate dehydratase large subunit: AQ610_22100; 3-isopropylmalate/(R)-2-methylmalate dehydratase small subunit: AQ610_22110.
3) 2-Methylmaleate <=> D-erythro-3-Methylmalate. 2-Methylmaleate + H2O <=> D-erythro-3-Methylmalate (R03898, EC 4.2.1.35). Catalysed by 3-isopropylmalate/(R)-2-methylmalate dehydratase large subunit: AQ610_22100; 3-isopropylmalate/(R)-2-methylmalate dehydratase small subunit: AQ610_22110.
4) D-erythro-3-Methylmalate <=> 2-Oxobutanoate. 2-Oxobutanoate + CO2 + NADH + H+ <=> D-erythro-3-Methylmalate + NAD+ (R00994, EC 1.1.1.85). Catalysed by 3-isopropylmalate dehydrogenase: AQ610_22115.

[Reaction sequence 98 (genes listed for only part of it)]
1) UDP-glucose <=> UDP-glucuronate. UDP-glucose + H2O + 2 NAD+ <=> UDP-glucuronate + 2 NADH + 2 H+ (R00286, EC 1.1.1.22). Catalysed by UDPglucose 6-dehydrogenase: AQ610_05600, AQ610_29615.
2) UDP-glucuronate <=> UDP-L-Ara4O. Reaction R07658. No gene is listed for this step.
3) UDP-L-Ara4O <=> UDP-L-Ara4N. Reaction R07659. No gene is listed for this step.
4) UDP-L-Ara4N <=> UDP-L-Ara4FN. Reaction R07660. No gene is listed for this step.
5) UDP-L-Ara4FN <=> Undecaprenyl phosphate alpha-L-Ara4FN. UDP-L-Ara4FN + di-trans,poly-cis-Undecaprenyl phosphate <=> Undecaprenyl phosphate alpha-L-Ara4FN + UDP (R07661, EC 2.4.2.53). Catalysed by undecaprenyl-phosphate 4-deoxy-4-formamido-L-arabinose transferase: AQ610_08225.
6) Undecaprenyl phosphate alpha-L-Ara4FN <=> Undecaprenyl phosphate alpha-L-Ara4N. Undecaprenyl phosphate alpha-L-Ara4FN + H2O <=> Undecaprenyl phosphate alpha-L-Ara4N + Formate (R07662, EC 3.5.1.-). Catalysed by undecaprenyl phosphate-alpha-L-ara4FN deformylase: AQ610_08210.

[Reaction sequence 99 (genes listed for only part of it)]
1) Dimethylallyl diphosphate + Isopentenyl diphosphate <=> Geranyl diphosphate. Dimethylallyl diphosphate + Isopentenyl diphosphate <=> Diphosphate + Geranyl diphosphate (R01658, EC 2.5.1.1). Catalysed by farnesyl diphosphate synthase: AQ610_28910.
2) Geranyl diphosphate + Isopentenyl diphosphate <=> trans,trans-Farnesyl diphosphate. Geranyl diphosphate + Isopentenyl diphosphate <=> Diphosphate + trans,trans-Farnesyl diphosphate (R02003, EC 2.5.1.10). Catalysed by farnesyl diphosphate synthase: AQ610_28910.
3) trans,trans-Farnesyl diphosphate + Isopentenyl diphosphate <=> Geranylgeranyl diphosphate. Reaction R02061. No gene is listed for this step.

[Reaction sequence 100 (genes listed for only part of it)]
1) D-Galactose <=> alpha-D-Galactose (R10619, EC 5.1.3.3). Catalysed by aldose 1-epimerase: AQ610_03090, AQ610_09255.
2) alpha-D-Galactose <=> alpha-D-Galactose 1-phosphate. Reaction R01092. No gene is listed for this step.
3) alpha-D-Galactose 1-phosphate + UDP-glucose <=> UDP-alpha-D-galactose + D-Glucose 1-phosphate. Reaction R00955. No gene is listed for this step.
4) UDP-alpha-D-galactose <=> UDP-glucose. UDP-glucose <=> UDP-alpha-D-galactose (R00291, EC 5.1.3.2). Catalysed by UDP-glucose 4-epimerase: AQ610_04545, AQ610_09410.

[Reaction sequence 101 (genes listed for only part of it)]
1) Sedoheptulose 7-phosphate <=> D-glycero-alpha-D-manno-Heptose 7-phosphate (R09769, EC 5.3.1.28). Catalysed by D-sedoheptulose 7-phosphate isomerase: AQ610_01230.
2) D-glycero-alpha-D-manno-Heptose 7-phosphate <=> D-glycero-alpha-D-manno-Heptose 1,7-bisphosphate. Reaction R09770. No gene is listed for this step.
3) D-glycero-alpha-D-manno-Heptose 1,7-bisphosphate <=> D-glycero-alpha-D-manno-Heptose 1-phosphate. D-glycero-alpha-D-manno-Heptose 1,7-bisphosphate + H2O <=> D-glycero-alpha-D-manno-Heptose 1-phosphate + Orthophosphate (R09771, EC 3.1.3.83). Catalysed by D-glycero-D-manno-heptose 1,7-bisphosphate phosphatase: AQ610_15640.
4) D-glycero-alpha-D-manno-Heptose 1-phosphate <=> GDP-D-glycero-alpha-D-manno-heptose. Reaction R09772. No gene is listed for this step.

[Reaction sequence 102 (genes listed for only part of it)]
1) S,S-Dimethyl-beta-propiothetin <=> 3-(Methylthio)propanoate. Reaction R10333. No gene is listed for this step.
2) 3-(Methylthio)propanoate <=> 3-(Methylthio)propanoyl-CoA. ATP + 3-(Methylthio)propanoate + CoA <=> AMP + Diphosphate + 3-(Methylthio)propanoyl-CoA (R10820, EC 6.2.1.44). Catalysed by 3-(methylthio)propionyl---CoA ligase: AQ610_07985, AQ610_18065, AQ610_27035.
3) 3-(Methylthio)propanoyl-CoA <=> 3-(Methylthio)acryloyl-CoA. 3-(Methylthio)propanoyl-CoA + Acceptor <=> 3-(Methylthio)acryloyl-CoA + Reduced acceptor (R11130, EC 1.3.99.41). Catalysed by 3-(methylsulfanyl)propanoyl-CoA dehydrogenase: AQ610_05665, AQ610_15730.
4) 3-(Methylthio)acryloyl-CoA <=> Methanethiol + Acetaldehyde. Reaction R10936. No gene is listed for this step.

[Further reactions]
* (25R)-3alpha,7alpha,12alpha-Trihydroxy-5beta-cholestan-26-oyl-CoA <=> (25S)-3alpha,7alpha,12alpha-Trihydroxy-5beta-cholestan-26-oyl-CoA (R08734, EC 5.1.99.4). Catalysed by alpha-methylacyl-CoA racemase: AQ610_00090.
* (25R)-3alpha,7alpha-Dihydroxy-5beta-cholestanoyl-CoA <=> (25S)-3alpha,7alpha-Dihydroxy-5beta-cholestanoyl-CoA (R08739, EC 5.1.99.4). Catalysed by alpha-methylacyl-CoA racemase: AQ610_00090.
* 3-Oxopropanoate <=> 3-Hydroxypropanoate. 3-Hydroxypropanoate + NADP+ <=> 3-Oxopropanoate + NADPH + H+ (R09289, EC 1.1.1.-). Catalysed by 3-hydroxypropanoate dehydrogenase: AQ610_26210; 3-hydroxy acid dehydrogenase / malonic semialdehyde reductase: AQ610_04105.
* 3-Hydroxypropionyl-CoA <=> Propenoyl-CoA. 3-Hydroxypropionyl-CoA <=> Propenoyl-CoA + H2O (R03045, EC 4.2.1.17). Catalysed by enoyl-CoA hydratase: AQ610_02530; 3-hydroxyacyl-CoA dehydrogenase / enoyl-CoA hydratase / 3-hydroxybutyryl-CoA epimerase: AQ610_00095.
* 3-Methylfumaryl-CoA <=> (3S)-Citramalyl-CoA. 3-Methylfumaryl-CoA + H2O <=> (3S)-Citramalyl-CoA (R09282, EC 4.2.1.153). Catalysed by 3-methylfumaryl-CoA hydratase: AQ610_11350.
* trans,trans-Farnesyl diphosphate <=> Presqualene diphosphate. 2 trans,trans-Farnesyl diphosphate <=> Diphosphate + Presqualene diphosphate (R00702, EC 2.5.1.21). Catalysed by farnesyl-diphosphate farnesyltransferase: AQ610_20800.
* Presqualene diphosphate <=> Squalene. Presqualene diphosphate + NADPH + H+ <=> Diphosphate + Squalene + NADP+ (R02872, EC 2.5.1.21). Catalysed by farnesyl-diphosphate farnesyltransferase: AQ610_20800.
* 2-Hydroxymuconate <=> gamma-Oxalocrotonate (R03966, EC 5.3.2.6). Catalysed by 4-oxalocrotonate tautomerase: AQ610_29420.
* 2-Hydroxy-5-methyl-cis,cis-muconate <=> 2-Oxo-5-methyl-cis-muconate (R05389, EC 5.3.2.6). Catalysed by 4-oxalocrotonate tautomerase: AQ610_29420.
* 3-Oxo-OPC8-CoA <=> OPC6-CoA. OPC6-CoA + Acetyl-CoA <=> CoA + 3-Oxo-OPC8-CoA (R07891, EC 2.3.1.16). Catalysed by acetyl-CoA acyltransferase: AQ610_08000, AQ610_15720.
* 3-Oxo-OPC6-CoA <=> OPC4-CoA. OPC4-CoA + Acetyl-CoA <=> CoA + 3-Oxo-OPC6-CoA (R07895, EC 2.3.1.16). Catalysed by acetyl-CoA acyltransferase: AQ610_08000, AQ610_15720.
* 3-Oxo-OPC4-CoA <=> (+)-7-Isojasmonic acid CoA. (+)-7-Isojasmonic acid CoA + Acetyl-CoA <=> CoA + 3-Oxo-OPC4-CoA (R07899, EC 2.3.1.16). Catalysed by acetyl-CoA acyltransferase: AQ610_08000, AQ610_15720.
* Acetoacetyl-CoA <=> (R)-3-Hydroxybutanoyl-CoA. (R)-3-Hydroxybutanoyl-CoA + NADP+ <=> Acetoacetyl-CoA + NADPH + H+ (R01977, EC 1.1.1.36). Catalysed by acetoacetyl-CoA reductase: AQ610_08595, AQ610_30035.
* 2-Oxoglutarate <=> L-Glutamate. L-Glutamate + NADP+ + H2O <=> 2-Oxoglutarate + Ammonia + NADPH + H+ (R00248, EC 1.4.1.13, 1.4.1.3). Catalysed by glutamate dehydrogenase (NAD(P)+): AQ610_03295; glutamate synthase (NADPH) large chain: AQ610_01825; glutamate synthase (NADPH) small chain: gltD (AQ610_01830).
* D-Erythrose 4-phosphate + Glycerone phosphate <=> Sedoheptulose 1,7-bisphosphate. Sedoheptulose 1,7-bisphosphate <=> Glycerone phosphate + D-Erythrose 4-phosphate (R01829, EC 4.1.2.13). Catalysed by fructose-bisphosphate aldolase, class II: AQ610_15120, AQ610_18825.
* 5'-Methylthioadenosine <=> 5-Methylthio-D-ribose. 5'-Methylthioadenosine + H2O <=> Adenine + 5-Methylthio-D-ribose (R01401, EC 3.2.2.9). Catalysed by adenosylhomocysteine nucleosidase: AQ610_11045.
* 5'-Methylthioadenosine <=> S-Methyl-5-thio-D-ribose 1-phosphate. 5'-Methylthioadenosine + Orthophosphate <=> Adenine + S-Methyl-5-thio-D-ribose 1-phosphate (R01402, EC 2.4.2.28). Catalysed by purine-nucleoside/S-methyl-5'-thioadenosine phosphorylase / adenosine deaminase: AQ610_08580.
* 4-Methylthio-2-oxobutanoic acid <=> L-Methionine. 4-Methylthio-2-oxobutanoic acid + L-Glutamate <=> L-Methionine + 2-Oxoglutarate (R07396, EC 2.6.1.57). Catalysed by aromatic-amino-acid transaminase: AQ610_21405, AQ610_26670.
* Geranylgeranyl diphosphate <=> Prephytoene diphosphate. 2 Geranylgeranyl diphosphate <=> Diphosphate + Prephytoene diphosphate (R02065, EC 2.5.1.32). Catalysed by 15-cis-phytoene synthase: AQ610_07815.
* Prephytoene diphosphate <=> 15-cis-Phytoene. Prephytoene diphosphate <=> Diphosphate + 15-cis-Phytoene (R04218, EC 2.5.1.32). Catalysed by 15-cis-phytoene synthase: AQ610_07815.
* trans-Anhydromevalonate 5-phosphate <=> Isopentenyl phosphate. trans-Anhydromevalonate 5-phosphate <=> Isopentenyl phosphate + CO2 (R12895, EC 4.1.1.126). Catalysed by flavin prenyltransferase: AQ610_02260.
* 5-Oxopentanoate <=> Glutarate. 5-Oxopentanoate + NAD+ + H2O <=> Glutarate + NADH + H+ (R02401, EC 1.2.1.20). Catalysed by succinate-semialdehyde dehydrogenase / glutarate-semialdehyde dehydrogenase: gabD.
* Glutarate <=> Glutaryl-CoA. Glutarate + Succinyl-CoA <=> Glutaryl-CoA + Succinate (R13035, EC 2.8.3.-). Catalysed by glutaryl-CoA transferase: AQ610_11215.
* Glutaryl-CoA <=> Crotonoyl-CoA. Glutaryl-CoA + Electron-transferring flavoprotein <=> Crotonoyl-CoA + Reduced electron-transferring flavoprotein + CO2 (R02488, EC 1.3.8.6). Catalysed by glutaryl-CoA dehydrogenase: AQ610_04165.
* D-Lysine <=> 6-Amino-2-oxohexanoate (R13034). Catalysed by D-lysine oxidase: AQ610_27780.
* Delta1-Piperideine-2-carboxylate <=> L-Pipecolate. L-Pipecolate + NADP+ <=> Delta1-Piperideine-2-carboxylate + NADPH + H+ (R02203, EC 1.5.1.1, 1.5.1.21). Catalysed by delta1-piperideine-2-carboxylate reductase: AQ610_21220; 1-piperideine-2-carboxylate/1-pyrroline-2-carboxylate reductase [NAD(P)H]: AQ610_25980.
* L-2-Aminoadipate 6-semialdehyde <=> L-2-Aminoadipate (R13037). Catalysed by L-aminoadipate-semialdehyde dehydrogenase: AQ610_23460.
* L-2-Aminoadipate <=> 2-Oxoadipate. L-2-Aminoadipate + 2-Oxoglutarate <=> 2-Oxoadipate + L-Glutamate (R01939, EC 2.6.1.39). Catalysed by 2-aminoadipate transaminase: AQ610_13685, AQ610_23455.
* Hydroxypyruvate <=> D-Glycerate. D-Glycerate + NAD+ <=> Hydroxypyruvate + NADH + H+ (R01388, EC 1.1.1.81). Catalysed by glyoxylate/hydroxypyruvate/2-ketogluconate reductase: AQ610_05960, AQ610_08880; glyoxylate/hydroxypyruvate reductase: AQ610_17000.
* D-Glycerate <=> 2-Phospho-D-glycerate. D-Glycerate + ATP <=> 2-Phospho-D-glycerate + ADP (R08572, EC 2.7.1.165). Catalysed by glycerate 2-kinase: AQ610_07865, AQ610_19980.
* 2-Phosphoglycolate <=> Glycolate. 2-Phosphoglycolate + H2O <=> Glycolate + Orthophosphate (R01334, EC 3.1.3.18). Catalysed by phosphoglycolate phosphatase: AQ610_02485, AQ610_06005.
* Glycolate + Oxygen <=> Glyoxylate + Hydrogen peroxide (R00475, EC 1.1.3.15). Catalysed by glycolate dehydrogenase FAD-linked subunit: AQ610_03685; glycolate dehydrogenase FAD-binding subunit: glcE (AQ610_03680); glycolate dehydrogenase iron-sulfur subunit: glcF (AQ610_03675).
* Glyoxylate + L-Glutamate <=> 2-Oxoglutarate + Glycine. Glycine + 2-Oxoglutarate <=> Glyoxylate + L-Glutamate (R00372, EC 2.6.1.-). Catalysed by 2-aminoadipate transaminase: AQ610_13685, AQ610_23455.
* Glyoxylate <=> Glycine. L-Alanine + Glyoxylate <=> Pyruvate + Glycine (R00369, EC 2.6.1.-). Catalysed by 2-aminoadipate transaminase: AQ610_13685, AQ610_23455.
* Hydroxypyruvate <=> D-Glycerate. D-Glycerate + NADP+ <=> Hydroxypyruvate + NADPH + H+ (R01392, EC 1.1.1.79, 1.1.1.81). Catalysed by glyoxylate/hydroxypyruvate/2-ketogluconate reductase: AQ610_05960, AQ610_08880; glyoxylate/hydroxypyruvate reductase: AQ610_17000.
* D-Ribulose 1-phosphate <=> Glycerone phosphate. D-Ribulose 1-phosphate <=> Glycerone phosphate + Glycolaldehyde (R12696, EC 4.1.2.17). Catalysed by L-fuculose-phosphate aldolase: AQ610_14395, AQ610_18875.
* Demethylmenaquinol <=> Menaquinol. Demethylmenaquinol + S-Adenosyl-L-methionine <=> Menaquinol + S-Adenosyl-L-homocysteine (R09736, EC 2.1.1.163). Catalysed by demethylmenaquinone methyltransferase / 2-methoxy-6-polyprenyl-1,4-benzoquinol methylase: AQ610_15785.
* Xylitol <=> D-Xylulose. Xylitol + NAD+ <=> D-Xylulose + NADH + H+ (R01896, EC 1.1.1.9). Catalysed by D-xylulose reductase: AQ610_24555.
* D-Xylulose <=> D-Xylulose 5-phosphate. ATP + D-Xylulose <=> ADP + D-Xylulose 5-phosphate (R01639, EC 2.7.1.17). Catalysed by xylulokinase: AQ610_14920, AQ610_15025, AQ610_24540, AQ610_30615.
* p-Tolualdehyde <=> Toluate. p-Tolualdehyde + NADP+ + H2O <=> Toluate + NADPH + H+ (R05289, EC 1.2.1.28). Catalysed by benzaldehyde dehydrogenase (NAD): AQ610_14900.
* 2-Methylbenzaldehyde <=> o-Toluate. 2-Methylbenzaldehyde + NADP+ + H2O <=> o-Toluate + NADPH + H+ (R05663, EC 1.2.1.28). Catalysed by benzaldehyde dehydrogenase (NAD): AQ610_14900.
* 3-Methylbenzaldehyde <=> m-Methylbenzoate. 3-Methylbenzaldehyde + NADP+ + H2O <=> m-Methylbenzoate + NADPH + H+ (R05664, EC 1.2.1.28). Catalysed by benzaldehyde dehydrogenase (NAD): AQ610_14900.
* Coproporphyrin III <=> Fe-coproporphyrin III. Fe-coproporphyrin III + 2 H+ <=> Coproporphyrin III + Fe2+ (R11329, EC 4.99.1.9). Catalysed by protoporphyrin/coproporphyrin ferrochelatase: AQ610_03745.
* Isopenicillin N <=> Penicillin N (R04147, EC 5.1.1.17). Catalysed by isopenicillin-N epimerase: AQ610_26555.
* Pyruvate <=> L-Alanine. L-Alanine + 2-Oxoglutarate <=> Pyruvate + L-Glutamate (R00258, EC 2.6.1.2). Catalysed by alanine-synthesizing transaminase: AQ610_08250.
* N-Acetyl-L-citrulline <=> L-Citrulline. N-Acetyl-L-citrulline + H2O <=> Acetate + L-Citrulline (R09107, EC 3.5.1.16). Catalysed by acetylornithine deacetylase: AQ610_07755, AQ610_12475.
* Anthraniloyl-CoA <=> 2-Methylquinolin-4-ol. Anthraniloyl-CoA + 2 Malonyl-CoA <=> 2-Methylquinolin-4-ol + 3 CO2 + 3 CoA (R12049, EC 2.3.1.-). Catalysed by acyl carrier protein: AQ610_06060, AQ610_23210.
* Indoleglycerol phosphate <=> Indole. Indoleglycerol phosphate <=> Indole + D-Glyceraldehyde 3-phosphate (R02340, EC 4.2.1.20). Catalysed by tryptophan synthase alpha chain: AQ610_22155; tryptophan synthase beta chain: AQ610_22145.
* Acetate <=> Acetyl-CoA. ATP + Acetate + CoA <=> AMP + Diphosphate + Acetyl-CoA (R00235, EC 6.2.1.1). Catalysed by acetyl-CoA synthetase: AQ610_11680, AQ610_21505, AQ610_27650.
* L-Gulonate <=> L-Gulono-1,4-lactone. L-Gulono-1,4-lactone + H2O <=> L-Gulonate (R02933, EC 3.1.1.17). Catalysed by gluconolactonase: AQ610_19680.
* 5,10-Methylenetetrahydrofolate <=> 5-Methyltetrahydrofolate. 5-Methyltetrahydrofolate + NAD+ <=> 5,10-Methylenetetrahydrofolate + NADH + H+ (R07168, EC 1.5.1.54). Catalysed by methylenetetrahydrofolate reductase (NADH): AQ610_01155.
* L-4-Hydroxyphenylglycine + L-Arginine + L-Serine <=> Nocardicin G. 5 ATP + 3 L-4-Hydroxyphenylglycine + L-Arginine + L-Serine + H2O <=> 5 AMP + 5 Diphosphate + Nocardicin G + L-4-Hydroxyphenylglycyl-L-arginine (R10880). Catalysed by MbtH protein: AQ610_10040, AQ610_28350.
* 2-Dehydro-3-deoxy-D-gluconate <=> 2-Dehydro-3-deoxy-6-phospho-D-gluconate. ATP + 2-Dehydro-3-deoxy-D-gluconate <=> ADP + 2-Dehydro-3-deoxy-6-phospho-D-gluconate (R01541, EC 2.7.1.45). Catalysed by 2-dehydro-3-deoxygluconokinase: AQ610_08615, AQ610_08870.
* 5-Aminopentanal <=> 5-Aminopentanoate. 5-Aminopentanal + NAD+ + H2O <=> 5-Aminopentanoate + NADH + H+ (R12215, EC 1.2.1.19). Catalysed by aminobutyraldehyde dehydrogenase: AQ610_28610.
* Phosphoenolpyruvate <=> 3-Phosphonopyruvate (R00661, EC 5.4.2.9). Catalysed by phosphoenolpyruvate phosphomutase: AQ610_28100.
* 3-Phosphonopyruvate <=> Phosphonoacetaldehyde. 3-Phosphonopyruvate <=> Phosphonoacetaldehyde + CO2 (R04053, EC 4.1.1.82). Catalysed by phosphonopyruvate decarboxylase: AQ610_28105.
* Thiamin monophosphate <=> Thiamine. Thiamin monophosphate + H2O <=> Thiamine + Orthophosphate (R02135, EC 3.1.3.1, 3.1.3.100). Catalysed by alkaline phosphatase: AQ610_16875, AQ610_16880; ribosome biogenesis GTPase / thiamine phosphate phosphatase: AQ610_05805.
* 2-trans,6-trans-Farnesal <=> Farnesoic acid. 2-trans,6-trans-Farnesal + NAD+ + H2O <=> Farnesoic acid + NADH + H+ (R08146, EC 1.2.1.3). Catalysed by aldehyde dehydrogenase (NAD+): AQ610_08745, AQ610_14060.
* L-Threonine <=> 2-Oxobutanoate. L-Threonine <=> 2-Oxobutanoate + Ammonia (R00996, EC 4.3.1.19). Catalysed by threonine dehydratase: AQ610_07750, AQ610_15805, AQ610_24395.
* (Gal)1 (GlcNAc)2 (S)1 <=> (Gal)1 (GlcNAc)1 (S)1. G13074 + H2O <=> G01391 + N-Acetyl-D-glucosamine (R07809, EC 3.2.1.52). Catalysed by hexosaminidase: AQ610_16275.
* (Gal)1 (GlcNAc)2 (S)2 <=> (Gal)1 (GlcNAc)1 (S)1. G13073 + H2O <=> G01391 + N-Acetyl-D-glucosamine 6-sulfate (R07810, EC 3.2.1.52). Catalysed by hexosaminidase: AQ610_16275.
* S-Adenosyl-L-homocysteine <=> S-Ribosyl-L-homocysteine. S-Adenosyl-L-homocysteine + H2O <=> S-Ribosyl-L-homocysteine + Adenine (R00194, EC 3.2.2.9). Catalysed by adenosylhomocysteine nucleosidase: AQ610_11045.
* 7,8-Dihydroneopterin 3'-triphosphate <=> 6-Pyruvoyltetrahydropterin. 7,8-Dihydroneopterin 3'-triphosphate <=> 6-Pyruvoyltetrahydropterin + Triphosphate (R04286, EC 4.2.3.12). Catalysed by 6-pyruvoyltetrahydropterin/6-carboxytetrahydropterin synthase: AQ610_17955.
* Ammonia <=> L-Glutamine. ATP + L-Glutamate + Ammonia <=> ADP + Orthophosphate + L-Glutamine (R00253, EC 6.3.1.2). Catalysed by glutamine synthetase: AQ610_06605, glnA (AQ610_06690), AQ610_21640.
* (2R)-3-Sulfolactate <=> 3-Sulfopyruvate. (2R)-3-Sulfolactate + NAD+ <=> 3-Sulfopyruvate + NADH + H+ (R07136, EC 1.1.1.37). Catalysed by malate dehydrogenase: AQ610_22035.
* 3-Oxopropanoate <=> Acetyl-CoA. 3-Oxopropanoate + CoA + NAD+ <=> Acetyl-CoA + CO2 + NADH + H+ (R00705, EC 1.2.1.18, 1.2.1.27). Catalysed by malonate-semialdehyde dehydrogenase (acetylating) / methylmalonate-semialdehyde dehydrogenase: AQ610_00470, AQ610_26960, AQ610_27645.
* 3-Oxopropanoate <=> Acetyl-CoA. 3-Oxopropanoate + CoA + NADP+ <=> Acetyl-CoA + CO2 + NADPH + H+ (R00706, EC 1.2.1.18). Catalysed by malonate-semialdehyde dehydrogenase (acetylating) / methylmalonate-semialdehyde dehydrogenase: AQ610_00470, AQ610_26960, AQ610_27645.
* D-Altronate <=> 2-Dehydro-3-deoxy-D-gluconate. D-Altronate <=> 2-Dehydro-3-deoxy-D-gluconate + H2O (R01540, EC 4.2.1.7). Catalysed by altronate dehydratase large subunit: AQ610_26720.
* UDP-glucose <=> Amylose. UDP-glucose + Amylose <=> UDP + Amylose (R00292, EC 2.4.1.11). Catalysed by glycogen synthase: AQ610_29575.
* 3-Aminopropanal <=> beta-Alanine. 3-Aminopropanal + NAD+ + H2O <=> beta-Alanine + NADH + H+ (R00904, EC 1.2.1.3). Catalysed by aldehyde dehydrogenase (NAD+): AQ610_08745, AQ610_14060.
* 8-Amino-7-(carboxyamino)nonanoate <=> Dethiobiotin. 8-Amino-7-(carboxyamino)nonanoate + ATP <=> Dethiobiotin + ADP + Orthophosphate (R12934, EC 6.3.3.3). Catalysed by dethiobiotin synthetase: AQ610_16855.
* CDP-4-dehydro-6-deoxy-D-glucose <=> CDP-4-dehydro-3,6-dideoxy-D-glucose. CDP-4-dehydro-3,6-dideoxy-D-glucose + NAD+ + H2O <=> CDP-4-dehydro-6-deoxy-D-glucose + NADH + H+ (R03391, EC 1.17.1.1). Catalysed by CDP-4-dehydro-6-deoxyglucose reductase, E3: AQ610_14445.
* CDP-4-dehydro-6-deoxy-D-glucose <=> CDP-4-dehydro-3,6-dideoxy-D-glucose. CDP-4-dehydro-3,6-dideoxy-D-glucose + NADP+ + H2O <=> CDP-4-dehydro-6-deoxy-D-glucose + NADPH + H+ (R03392, EC 1.17.1.1). Catalysed by CDP-4-dehydro-6-deoxyglucose reductase, E3: AQ610_14445.
* L-Histidine <=> Hercynine. L-Histidine + 3 S-Adenosyl-L-methionine + H+ <=> Hercynine + 3 S-Adenosyl-L-homocysteine (R01169, EC 2.1.1.44). Catalysed by L-histidine Nalpha-methyltransferase: AQ610_27135.
* 1D-myo-Inositol 3-phosphate <=> myo-Inositol. 1D-myo-Inositol 3-phosphate + H2O <=> myo-Inositol + Orthophosphate (R01187, EC 3.1.3.25). Catalysed by myo-inositol-1(or 4)-monophosphatase: AQ610_07040.
* N4-Acetylaminobutanal <=> 4-Acetamidobutanoate. N4-Acetylaminobutanal + NAD+ + H2O <=> 4-Acetamidobutanoate + NADH + H+ (R05050, EC 1.2.1.3). Catalysed by aldehyde dehydrogenase (NAD+): AQ610_08745, AQ610_14060.
* L-Tyrosine <=> 3,4-Dihydroxy-L-phenylalanine. L-Tyrosine + Oxygen <=> 3,4-Dihydroxy-L-phenylalanine + H2O (R00731, EC 1.14.18.1). Catalysed by tyrosinase: AQ610_24045.
* (S)-Malate <=> Pyruvate + CO2. (S)-Malate + NADP+ <=> Pyruvate + CO2 + NADPH + H+ (R00216, EC 1.1.1.40). Catalysed by malate dehydrogenase (oxaloacetate-decarboxylating)(NADP+): AQ610_01350, AQ610_03115.
* 1-Acyl-sn-glycerol 3-phosphate <=> Phosphatidate. Phosphatidate + CoA <=> 1-Acyl-sn-glycerol 3-phosphate + Acyl-CoA (R02241, EC 2.3.1.51). Catalysed by 1-acyl-sn-glycerol-3-phosphate acyltransferase: AQ610_04445, AQ610_15645.
* (S)-1-Pyrroline-5-carboxylate <=> L-Proline. L-Proline + NAD+ <=> (S)-1-Pyrroline-5-carboxylate + NADH + H+ (R01248, EC 1.5.1.2). Catalysed by pyrroline-5-carboxylate reductase: AQ610_03665.
* Prephenate <=> L-Arogenate. Oxaloacetate + L-Arogenate <=> L-Aspartate + Prephenate (R01731, EC 2.6.1.57). Catalysed by aromatic-amino-acid transaminase: AQ610_21405, AQ610_26670.
* Benzaldehyde <=> Benzoate. Benzaldehyde + NAD+ + H2O <=> Benzoate + NADH + H+ (R01419, EC 1.2.1.28). Catalysed by benzaldehyde dehydrogenase (NAD): AQ610_14900.
* L-Arogenate <=> L-Phenylalanine. L-Arogenate <=> L-Phenylalanine + H2O + CO2 (R00691, EC 4.2.1.51, 4.2.1.91). Catalysed by cyclohexadienyl dehydratase: AQ610_00610; chorismate mutase / prephenate dehydratase: AQ610_05565.
* UDP-glucuronate <=> UDP-D-xylose. UDP-glucuronate <=> UDP-D-xylose + CO2 (R01384, EC 4.1.1.35). Catalysed by UDP-glucuronate decarboxylase: AQ610_09340.
* N-Acylsphingosine <=> Glucosylceramide. UDP-glucose + N-Acylsphingosine <=> UDP + Glucosylceramide (R01497, EC 2.4.1.80). Catalysed by ceramide glucosyltransferase: AQ610_06280, AQ610_17205.
* Sphingosine 1-phosphate <=> Ethanolamine phosphate. Sphingosine 1-phosphate <=> Ethanolamine phosphate + Hexadecenal (R06516, EC 4.1.2.27). Catalysed by sphinganine-1-phosphate aldolase: AQ610_30605.
* Nitrate <=> Nitrite. Nitrate + Hydroquinone <=> Nitrite + Quinone + H2O (R09497, EC 1.7.5.1). Catalysed by nitrate reductase / nitrite oxidoreductase, alpha subunit: narZ; nitrate reductase / nitrite oxidoreductase, beta subunit: narH; nitrate reductase gamma subunit: AQ610_06725, AQ610_24865.
* D-Glucose 1-phosphate <=> D-Glucose 6-phosphate (R08639, EC 5.4.2.2). Catalysed by phosphomannomutase / phosphoglucomutase: AQ610_04565.
* Thiosulfate <=> Tetrathionate. 2 Thiosulfate + 2 Ferricytochrome c <=> Tetrathionate + 2 Ferrocytochrome c (R00029, EC 1.8.2.2). Catalysed by thiosulfate dehydrogenase: AQ610_22000.
* GDP-4-dehydro-6-deoxy-D-mannose <=> GDP-L-fucose. GDP-L-fucose + NADP+ <=> GDP-4-dehydro-6-deoxy-D-mannose + NADPH + H+ (R05692, EC 1.1.1.271). Catalysed by GDP-L-fucose synthase: AQ610_09405.

Name of this pathway: Metabolic pathways - Burkholderia humptydooensis MSMB43
KEGG pathway bud01100
